Path2Models BMID000000141740: Glycerophospholipid metabolism
Organism: Catenulispora acidiphila (strain DSM 44928 / NRRL B-24433 / NBRC 102108 / JCM 14897)
20 reactions and 34 genes.
The model assigns no subsystems; reactions are grouped by the KEGG pathway of their KEGG reaction, so a group may be only a fragment of its pathway. Arrows are two-way because the pipeline did not curate directions.

1. sn-Glycero-3-phosphocholine glycerophosphohydrolase (MNXR2802_i), EC 3.1.4.2, 3.1.4.46
   H2O + L-alpha-glycerophosphocholine ⇌ H(+) + sn-glycerol 3-phosphate(2-) + choline  (intracellular)
   Genes: Caci_0237 or Caci_5315

2. Phosphatidylcholine phosphatidohydrolase (MNXR25497_i), EC 3.1.4.4
   H(+) + a 1,2-diacylglycerol-3-phosphate + choline ⇌ a 1,2-diacyl-sn-glycero-3-phosphocholine + H2O  (intracellular)
   Genes: MetaCyc_GI6Z_2700_MONOMER

3. Phosphatidylcholine cholinephosphohydrolase (MNXR26277_i), EC 3.1.4.3
   H(+) + choline phosphate + 1,2-diacyl-sn-glycerol ⇌ a 1,2-diacyl-sn-glycero-3-phosphocholine + H2O  (intracellular)
   Genes: Caci_0180 or Caci_0605 or Caci_5107 or Caci_5955 or Caci_7366 or Caci_7483 or MetaCyc_GI6Z_183_MONOMER or MetaCyc_GI6Z_611_MONOMER or MetaCyc_GI6Z_3874_MONOMER or MetaCyc_GI6Z_5137_MONOMER or MetaCyc_GI6Z_5993_MONOMER

4. Phosphatidylcholine 1-acylhydrolase (MNXR56256_i), EC 3.1.1.32
   H(+) + 2-acylglycerophosphocholine + fatty acid anion ⇌ H(+) + a 1,2-diacyl-sn-glycero-3-phosphocholine + H2O  (intracellular)

5. Phosphatidylcholine 2-acylhydrolase (MNXR59236_i), EC 3.1.1.4
   H(+) + fatty acid anion + 1-acylglycerophosphocholine ⇌ H(+) + a 1,2-diacyl-sn-glycero-3-phosphocholine + H2O  (intracellular)

6. Phosphatidylglycerol cholinephosphohydrolase (MNXR59313_i), EC 3.1.4.3
   H2O + sn-glycerol 3-phosphate(2-) ⇌ H(+) + 1,2-diacyl-sn-glycerol + sn-glycerol 3-phosphate(2-)  (intracellular)
   Genes: Caci_0180 or Caci_0605 or Caci_5107 or Caci_5955 or Caci_7366 or Caci_7483

7. Phosphatidylethanolamine ethanolaminephosphohydrolase (MNXR56065_i), EC 3.1.4.3
   H2O + sn-glycero-3-phosphoethanolamine zwitterion ⇌ phosphoethanolamine + 1,2-diacyl-sn-glycerol  (intracellular)
   Genes: Caci_0180 or Caci_0605 or Caci_5107 or Caci_5955 or Caci_7366 or Caci_7483

8. ATP:1,2-diacylglycerol 3-phosphotransferase (MNXR1417_i), EC 2.7.1.107
   H(+) + a 1,2-diacylglycerol-3-phosphate + ADP ⇌ ATP + 1,2-diacyl-sn-glycerol  (intracellular)
   Genes: MetaCyc_GI6Z_2467_MONOMER or MetaCyc_GI6Z_3436_MONOMER or MetaCyc_GI6Z_3519_MONOMER or MetaCyc_GI6Z_6633_MONOMER or MetaCyc_GI6Z_7761_MONOMER

9. sn-Glycero-3-phosphoethanolamine glycerophosphohydrolase (MNXR2803_i), EC 3.1.4.2, 3.1.4.46
   H2O + sn-glycero-3-phosphoethanolamine zwitterion ⇌ H(+) + ethanolamine + sn-glycerol 3-phosphate(2-)  (intracellular)
   Genes: Caci_0237 or Caci_5315

10. sn-Glycerol-3-phosphate:NAD+ 2-oxidoreductase (MNXR2438_i), EC 1.1.1.261, 1.1.1.8, 1.1.1.94
   H(+) + NADH(2-) + glycerone phosphate ⇌ sn-glycerol 3-phosphate(2-) + NAD(+)  (intracellular)
   Genes: Caci_8043

11. sn-Glycerol-3-phosphate:NADP+ 2-oxidoreductase (MNXR2439_i), EC 1.1.1.261, 1.1.1.94
   H(+) + NADPH + glycerone phosphate ⇌ NADP(+) + sn-glycerol 3-phosphate(2-)  (intracellular)
   Genes: Caci_8043 or MetaCyc_GI6Z_8096_MONOMER

12. sn-Glycerol-3-phosphate:(acceptor) 2-oxidoreductase (MNXR55514_i), EC 1.1.5.3, 1.1.99.5
   H(+) + sn-glycerol 3-phosphate(2-) + FAD ⇌ H(+) + FADH2 + glycerone phosphate  (intracellular)
   Genes: Caci_1014 or Caci_5123

13. CDP-diacylglycerol:sn-glycerol-3-phosphate 3-phosphatidyltransferase (MNXR1099_i), EC 2.7.8.5
   H(+) + CMP + 3-(3-sn-phosphatidyl)-sn-glycerol 1-phosphate ⇌ a CDP-diacylglycerol + sn-glycerol 3-phosphate(2-)  (intracellular)
   Genes: Caci_2343 or Caci_3122 or Caci_7847 or MetaCyc_GI6Z_7898_MONOMER

14. CTP:phosphatidate cytidyltransferase (MNXR5890_i), EC 2.7.7.41
   H(+) + diphosphate(3-) + a CDP-diacylglycerol ⇌ H(+) + a 1,2-diacylglycerol-3-phosphate + CTP(3-)  (intracellular)
   Genes: Caci_1533 or MetaCyc_GI6Z_1549_MONOMER

15. acyl-CoA:1-acyl-sn-glycerol-3-phosphate 2-O-acyltransferase (MNXR7806_i), EC 2.3.1.51
   a 1,2-diacylglycerol-3-phosphate + CoA ⇌ 1-acyl-sn-glycerol 3-phosphate + acyl-CoA  (intracellular)
   Genes: Caci_3060 or Caci_4769 or Caci_6059

16. acyl-CoA:sn-glycerol-3-phosphate 1-O-acyltransferase (MNXR6027_i), EC 2.3.1.15
   CoA + 1-acyl-sn-glycerol 3-phosphate ⇌ acyl-CoA + sn-glycerol 3-phosphate(2-)  (intracellular)

17. Phosphatidylglycerophosphate phosphohydrolase (MNXR56093_i), EC 3.1.3.27
   H2O + 3-(3-sn-phosphatidyl)-sn-glycerol 1-phosphate ⇌ sn-glycerol 3-phosphate(2-) + phosphate  (intracellular)

18. CDP-diacylglycerol:L-serine 3-phosphatidyltransferase (MNXR58187_i), EC 2.7.8.8
   H(+) + CMP + 3-sn-phosphatidyl-L-serine ⇌ a CDP-diacylglycerol + L-serine  (intracellular)

19. Geranylgeranyl diphosphate:sn-glyceryl phosphate geranylgeranyltransferase (MNXR57044_i), EC 2.5.1.41
   diphosphate(3-) + sn-3-O-(geranylgeranyl)glycerol 1-phosphate(2-) ⇌ sn-glycerol 1-phosphate(2-) + Geranylgeranyl diphosphate  (intracellular)
   Genes: MetaCyc_GI6Z_8125_MONOMER

20. Phsophatidyl-L-serine carboxy-lyase (MNXR56304_i), EC 4.1.1.65
   H(+) + 3-sn-phosphatidyl-L-serine ⇌ CO(2) + sn-glycero-3-phosphoethanolamine zwitterion  (intracellular)
   Genes: MetaCyc_GI6Z_1542_MONOMER

Genes: Caci_3060, Caci_4769, Caci_6059, Caci_0180, Caci_0605, Caci_5107, Caci_5955, Caci_7366, Caci_7483, MetaCyc_GI6Z_183_MONOMER, MetaCyc_GI6Z_611_MONOMER, MetaCyc_GI6Z_3874_MONOMER, MetaCyc_GI6Z_5137_MONOMER, MetaCyc_GI6Z_5993_MONOMER, Caci_0237, Caci_5315, Caci_8043, MetaCyc_GI6Z_8096_MONOMER, Caci_1014, Caci_5123, Caci_1533, MetaCyc_GI6Z_1549_MONOMER, Caci_2343, Caci_3122, Caci_7847, MetaCyc_GI6Z_7898_MONOMER, MetaCyc_GI6Z_8125_MONOMER, MetaCyc_GI6Z_1542_MONOMER, MetaCyc_GI6Z_2467_MONOMER, MetaCyc_GI6Z_3436_MONOMER, MetaCyc_GI6Z_3519_MONOMER, MetaCyc_GI6Z_6633_MONOMER, MetaCyc_GI6Z_7761_MONOMER, MetaCyc_GI6Z_2700_MONOMER